1352.8996 (emmamglass/Bacterial_Pathogens_GENRE_Database): Vitamin B6 metabolism
Organism: Enterococcus faecium
6 reactions and 5 genes.
The model file names no subsystems; reactions are grouped by the subsystem or pathway that their identifiers have in BiGG, VMH, KEGG or MetaCyc, so a group may be only a fragment of its pathway.
The model names genes by KEGG entries, such as rhj:HZY79_12550. These are probably homologs, not this organism's own genes.

1. NAD-dependent threonine 4-phosphate dehydrogenase, EC 1.1.1.262
   4-(Phosphonooxy)-threonine + NAD <=> 2-Amino-3-oxo-4-phosphonooxybutyrate + NADH + H+  (cytosol)
   Genes: rhj:HZY79_12550

2. rxn05116
   H+ + 2-Amino-3-oxo-4-phosphonooxybutyrate => 3-Amino-2-oxopropyl phosphate + CO2  (cytosol)
   Genes: rhj:HZY79_12550

3. PYRIDOXINE-4-DEHYDROGENASE-RXN, EC 1.1.1.65
   Pyridoxol + NADP <=> Pyridoxal + NADPH + H+  (cytosol)
   Genes: mrub:DEO27_013860 or bur:Bcep18194_B2855 or rru:Rru_A1059

4. Rxnbwi-11.D, EC 2.7.1.35
   ATP + Pyridoxal <=> Pyridoxal phosphate + ADP + H+  (cytosol)
   Genes: efc:EFAU004_00919

5. 2.7.1.35 (Plastidal), EC 2.7.1.-
   ATP + Pyridoxol <=> Pyridoxine phosphate + ADP + H+  (cytosol)
   Genes: efc:EFAU004_00919

6. 2.7.1.35 (Plastidal)
   PM + ATP <=> Pyridoxamine phosphate + ADP + H+  (cytosol)
   Genes: efc:EFAU004_00919

Genes: rhj:HZY79_12550, mrub:DEO27_013860, bur:Bcep18194_B2855, rru:Rru_A1059, efc:EFAU004_00919